filtered-Reactions.tbl (DriesClose/Validation-PaRMMoSaHN), a genome-scale metabolic model of an organism or community that the file does not name: subsystems with one or two reactions (part 4 of 4)

cyclohexanol degradation
- H2O + NADP + 6-Oxohexanoate ⇌ 2 H+ + NADPH + Adipate in the cytosol. 6-Oxohexanoate:NADP oxidoreductase (EC 1.2.1.63), encoded by BCPNCO_18690.

nylon-6 oligomer degradation
- H2O + NADP + 6-Oxohexanoate ⇌ 2 H+ + NADPH + Adipate in the cytosol. 6-Oxohexanoate:NADP oxidoreductase (EC 1.2.1.63), encoded by BCPNCO_18690.

clavulanate biosynthesis
- L-Arginine + Glyceraldehyde3-phosphate → Phosphate + H+ + L-N2-(2-Carboxyethyl)arginine in the cytosol. rxn03762 (EC 2.5.1.66), encoded by BCPNCO_18665.

D-galactarate degradation I
- D-Mucic acid → H2O + 5-Dehydro-4-deoxy-D-glucarate in the cytosol. galactarate hydro-lyase (5-dehydro-4-deoxy-D-glucarate-forming) (EC 4.2.1.42), encoded by BCPNCO_03730.

di-trans,poly-cis-undecaprenyl phosphate biosynthesis
- H2O + Bactoprenyl diphosphate → Phosphate + 2 H+ + Undecaprenylphosphate in the cytosol. Undecaprenyl-diphosphate phosphohydrolase (EC 3.6.1.27), encoded by BCPNCO_02745.

taurine degradation I
- Pyruvate + Taurine ⇌ L-Alanine + Sulfoacetaldehyde in the cytosol. taurine:pyruvate aminotransferase (EC 2.6.1.77), encoded by BCPNCO_07120.

4-coumarate degradation (anaerobic)
- H2O + NAD + Vanillin → 2 H+ + NADH + Vanillate in the cytosol. vanillin:NAD oxidoreductase (EC 1.2.1.67), encoded by BCPNCO_18690.
- H2O + NAD + Protocatechualdehyde ⇌ H+ + NADH + Protocatechuate in the cytosol. Vanillin: NAD oxidoreductase (34dhbald) (EC 1.2.1.67), encoded by BCPNCO_18690.

vanillin and vanillate degradation I
- H2O + NAD + Vanillin → 2 H+ + NADH + Vanillate in the cytosol. vanillin:NAD oxidoreductase (EC 1.2.1.67), encoded by BCPNCO_18690.
- H2O + NAD + Protocatechualdehyde ⇌ H+ + NADH + Protocatechuate in the cytosol. Vanillin: NAD oxidoreductase (34dhbald) (EC 1.2.1.67), encoded by BCPNCO_18690.

vanillin and vanillate degradation II
- H2O + NAD + Vanillin → 2 H+ + NADH + Vanillate in the cytosol. vanillin:NAD oxidoreductase (EC 1.2.1.67), encoded by BCPNCO_18690.
- H2O + NAD + Protocatechualdehyde ⇌ H+ + NADH + Protocatechuate in the cytosol. Vanillin: NAD oxidoreductase (34dhbald) (EC 1.2.1.67), encoded by BCPNCO_18690.

4-coumarate degradation (aerobic)
- H2O + NAD + Vanillin → 2 H+ + NADH + Vanillate in the cytosol. vanillin:NAD oxidoreductase (EC 1.2.1.67), encoded by BCPNCO_18690.
- H2O + NAD + Protocatechualdehyde ⇌ H+ + NADH + Protocatechuate in the cytosol. Vanillin: NAD oxidoreductase (34dhbald) (EC 1.2.1.67), encoded by BCPNCO_18690.

trans-caffeate degradation (aerobic)
- H2O + NAD + Vanillin → 2 H+ + NADH + Vanillate in the cytosol. vanillin:NAD oxidoreductase (EC 1.2.1.67), encoded by BCPNCO_18690.
- H2O + NAD + Protocatechualdehyde ⇌ H+ + NADH + Protocatechuate in the cytosol. Vanillin: NAD oxidoreductase (34dhbald) (EC 1.2.1.67), encoded by BCPNCO_18690.

bacterial bioluminescence
- 2 H+ + NADH + FMN → NAD + FMNH2 in the cytosol. FMNH2:NAD+ oxidoreductase (EC 1.5.1.39), encoded by BCPNCO_03845.
- 2 H+ + NADPH + FMN → NADP + FMNH2 in the cytosol. FMNH2:NADP+ oxidoreductase (EC 1.5.1.39), encoded by BCPNCO_03845.

coenzyme M biosynthesis I
- H2O + (2R)-Phosphosulfolactate → Phosphate + (2R)-3-Sulfolactate in the cytosol. (R)-2-phospho-3-sulfolactate phosphohydrolase (EC 3.1.3.71), encoded by BCPNCO_16530.

L-lyxose degradation
- L-ribulose-5-phosphate ⇌ D-Xylulose5-phosphate in the cytosol. L-ribulose-5-phosphate 4-epimerase (EC 5.1.3.4), encoded by BCPNCO_07020.

L-ascorbate degradation I (bacterial, anaerobic)
- L-ribulose-5-phosphate ⇌ D-Xylulose5-phosphate in the cytosol. L-ribulose-5-phosphate 4-epimerase (EC 5.1.3.4), encoded by BCPNCO_07020.

L-ascorbate degradation II (bacterial, aerobic)
- L-ribulose-5-phosphate ⇌ D-Xylulose5-phosphate in the cytosol. L-ribulose-5-phosphate 4-epimerase (EC 5.1.3.4), encoded by BCPNCO_07020.

adenosylcobinamideGDP salvage from cobinamide II
- ATP + Adenosylcobyric acid + (R)-1-Aminopropan-2-yl phosphate → Phosphate + H+ + ADP + Adenosyl cobinamide phosphate in the cytosol. adenosylcobyric acid:(R)-1-aminopropan-2-yl phosphate ligase (EC 6.3.1.10), encoded by BCPNCO_03150.
- ATP + Adenosylcobyric acid + 1-Aminopropan-2-ol → Phosphate + H+ + ADP + Adenosyl cobinamide in the cytosol. adenosylcobyric acid:(R)-1-aminopropan-2-ol ligase (ADP-forming) (EC 6.3.1.10), encoded by BCPNCO_03150.

sulfoacetaldehyde degradation II
- H2O + NAD + Sulfoacetaldehyde ⇌ 2 H+ + NADH + Sulfoacetate in the cytosol. sulfoacetaldehyde:NAD+ oxidoreductase (EC 1.2.1.73), encoded by BCPNCO_18690.

pyridoxal 5'-phosphate biosynthesis II
- L-Glutamine + Glyceraldehyde3-phosphate + D-Ribulose5-phosphate → 3 H2O + Phosphate + H+ + L-Glutamate + Pyridoxal phosphate in the cytosol. Pyridoxal 5-phosphate synthase (EC 4.3.3.6), encoded by BCPNCO_03210 and BCPNCO_03215.

candicidin biosynthesis
- Acetyl-CoA + carboxybiotin → Malonyl-CoA + BIOT in the cytosol. Acetyl-CoA carbon-dioxide ligase (EC 2.1.3.15), encoded by BCPNCO_18215.
- Acetyl-CoA + Carboxybiotin-carboxyl-carrier protein → Malonyl-CoA + Holo-[carboxylase] in the cytosol. Acetyl-CoA:carbon-dioxide ligase (ADP-forming) (EC 2.1.3.15), encoded by BCPNCO_18215.

PWY66-429
- Acetyl-CoA + ACP ⇌ CoA + Acetyl-ACP in the cytosol. acetyl-CoA:[acyl-carrier-protein] S-acetyltransferase (EC 2.3.1.180), encoded by BCPNCO_18260.

L-glutamate biosynthesis V
- 2 H+ + 2-Oxoglutarate + L-Glutamine + 2 Reducedferredoxin → 2 L-Glutamate + 2 Oxidizedferredoxin in the cytosol. L-Glutamate:ferredoxin oxidoreductase (transaminating) (EC 1.4.7.1), encoded by BCPNCO_08650.

ammonia assimilation cycle II
- 2 H+ + 2-Oxoglutarate + L-Glutamine + 2 Reducedferredoxin → 2 L-Glutamate + 2 Oxidizedferredoxin in the cytosol. L-Glutamate:ferredoxin oxidoreductase (transaminating) (EC 1.4.7.1), encoded by BCPNCO_08650.

biotin biosynthesis from 8-amino-7-oxononanoate II
- 2 S-Adenosyl-L-methionine + 2 Reducedferredoxin + S + Dethiobiotin → 2 L-Methionine + BIOT + 2 Oxidizedferredoxin + 2 5'-Deoxyadenosine in the cytosol. Dethiobiotin:sulfur sulfurtransferase (EC 2.8.1.6), encoded by BCPNCO_01185.

biotin biosynthesis from 8-amino-7-oxononanoate III
- 2 S-Adenosyl-L-methionine + 2 Reducedferredoxin + S + Dethiobiotin → 2 L-Methionine + BIOT + 2 Oxidizedferredoxin + 2 5'-Deoxyadenosine in the cytosol. Dethiobiotin:sulfur sulfurtransferase (EC 2.8.1.6), encoded by BCPNCO_01185.

PYR-ACCOA-FROX
- H+ + CO2 + Acetyl-CoA + 2 Reducedferredoxin ⇌ Pyruvate + CoA + 2 Oxidizedferredoxin in the cytosol. pyruvate ferredoxin oxidoreductase (EC 1.2.7.1, 1.2.7.2), encoded by BCPNCO_11425 or BCPNCO_12770.

galactolipid biosynthesis I
- UDP-galactose + 1,2-Diacyl-sn-glycerol ⇌ UDP + MGDG in the cytosol. UDPgalactose:1,2-diacylglycerol 3-beta-D-galactosyltransferase (EC 2.4.1.46), encoded by BCPNCO_14825.
- UDP-galactose + MGDG ⇌ UDP + DGDG in the cytosol. rxn06700 (EC 2.4.1.241), encoded by BCPNCO_12940 or BCPNCO_18380.

L-selenocysteine biosynthesis I (bacteria)
- ATP + L-Serine + tRNA(Ser) ⇌ PPi + 2 H+ + AMP + L-Seryl-tRNA(Ser) in the cytosol. L-Serine:tRNA(Ser) ligase (AMP-forming) (EC 6.1.1.11), encoded by BCPNCO_00110 or BCPNCO_00130.

L-selenocysteine biosynthesis II (archaea and eukaryotes)
- ATP + L-Serine + tRNA(Ser) ⇌ PPi + 2 H+ + AMP + L-Seryl-tRNA(Ser) in the cytosol. L-Serine:tRNA(Ser) ligase (AMP-forming) (EC 6.1.1.11), encoded by BCPNCO_00110 or BCPNCO_00130.

queuosine biosynthesis
- Base Q + tRNA guanine ⇌ H+ + Guanine + tRNA queuine in the cytosol. tRNA-guanine:queuine tRNA-ribosyltransferase (EC 2.4.2.29), encoded by BCPNCO_11680.

queuosine biosynthesis III (queuosine salvage)
- Base Q + tRNA guanine ⇌ H+ + Guanine + tRNA queuine in the cytosol. tRNA-guanine:queuine tRNA-ribosyltransferase (EC 2.4.2.29), encoded by BCPNCO_11680.

palmitate biosynthesis I (type I fatty acid synthase)
- H2O + Dodecanoyl-ACP → H+ + ACP + ddca in the cytosol. Dodecanoyl-[acyl-carrier-protein] hydrolase (EC 3.1.2.21), encoded by BCPNCO_18680.

tetradecanoate biosynthesis (mitochondria)
- H2O + Dodecanoyl-ACP → H+ + ACP + ddca in the cytosol. Dodecanoyl-[acyl-carrier-protein] hydrolase (EC 3.1.2.21), encoded by BCPNCO_18680.

L-cysteine biosynthesis II (tRNA-dependent)
- H2O + N-Substituted aminoacyl-tRNA ⇌ H+ + tRNA + N-Substituted amino acid in the cytosol. Aminoacyl-tRNA aminoacylhydrolase (EC 3.1.1.29), encoded by BCPNCO_16445.

galactolipid biosynthesis II
- UDP-galactose + MGDG ⇌ UDP + DGDG in the cytosol. rxn06700 (EC 2.4.1.241), encoded by BCPNCO_12940 or BCPNCO_18380.

gala-series glycosphingolipids biosynthesis
- UDP-galactose + MGDG ⇌ UDP + DGDG in the cytosol. rxn06700 (EC 2.4.1.241), encoded by BCPNCO_12940 or BCPNCO_18380.

nitrogen fixation I (ferredoxin)
- 16 H2O + 16 ATP + 8 Reducedferredoxin + N2 → 16 Phosphate + 6 H+ + 2 NH3 + 16 ADP + 8 Oxidizedferredoxin + H2 in the cytosol. reduced ferredoxin:dinitrogen oxidoreductase (ATP-hydrolysing) (EC 1.18.6.1), encoded by (BCPNCO_01430 or BCPNCO_01440) and (BCPNCO_01435 or BCPNCO_01445).
- 8 H2O + 8 ATP + 4 Reducedferredoxin + Ethyne → 8 Phosphate + 4 H+ + 8 ADP + 4 Oxidizedferredoxin + H2 + Ethylene in the cytosol. reduced ferredoxin:acetylene oxidoreductase (ATP-hydrolysing) (EC 1.18.6.1), encoded by (BCPNCO_01430 or BCPNCO_01440) and (BCPNCO_01435 or BCPNCO_01445).

nitrogen fixation II (flavodoxin)
- 16 H2O + 16 ATP + N2 + 4 Reduced flavodoxin → 16 Phosphate + 18 H+ + 2 NH3 + 16 ADP + H2 + 4 Oxidized flavodoxin in the cytosol. Reduced flavodoxin:dinitrogen oxidoreductase (ATP-hydrolysing) (EC 1.19.6.1), encoded by (BCPNCO_01430 or BCPNCO_01440) and (BCPNCO_01435 or BCPNCO_01445).

carbon tetrachloride degradation II
- H+ + Acetyl-CoA + H4MPT → CoA + CO + 5-Methyl-H4MPT in the cytosol. carbon monoxide dehydrogenase/acetyl-CoA synthase (CODH/ACS) (EC 1.2.7.4), encoded by BCPNCO_00640 or BCPNCO_12765. Closed in the default model.
- H2O + 2 Oxidizedferredoxin + CO ⇌ 3 H+ + CO2 + 2 Reducedferredoxin in the cytosol. carbon-monoxide,water:ferredoxin oxidoreductase (EC 1.2.7.4), encoded by BCPNCO_00640 or BCPNCO_12765.

hydrogen production VI
- H+ + Acetyl-CoA + H4MPT → CoA + CO + 5-Methyl-H4MPT in the cytosol. carbon monoxide dehydrogenase/acetyl-CoA synthase (CODH/ACS) (EC 1.2.7.4), encoded by BCPNCO_00640 or BCPNCO_12765. Closed in the default model.
- H2O + 2 Oxidizedferredoxin + CO ⇌ 3 H+ + CO2 + 2 Reducedferredoxin in the cytosol. carbon-monoxide,water:ferredoxin oxidoreductase (EC 1.2.7.4), encoded by BCPNCO_00640 or BCPNCO_12765.

Salmonella enterica serotype O:13 O antigen biosynthesis
- UDP-N-acetylglucosamine + Undecaprenylphosphate ⇌ UMP + Undecaprenyl diphospho N-acetyl-glucosamine in the cytosol. UDP-N-acetyl-D-glucosamine:undecaprenyl-phosphate N-acetyl-D-glucosamine phosphotransferase (EC 2.7.8.33), encoded by BCPNCO_14715.

enterobacterial common antigen biosynthesis
- UDP-N-acetylglucosamine + Undecaprenylphosphate ⇌ UMP + Undecaprenyl diphospho N-acetyl-glucosamine in the cytosol. UDP-N-acetyl-D-glucosamine:undecaprenyl-phosphate N-acetyl-D-glucosamine phosphotransferase (EC 2.7.8.33), encoded by BCPNCO_14715.

H. pylori 26695 O-antigen biosynthesis
- UDP-N-acetylglucosamine + Undecaprenylphosphate ⇌ UMP + Undecaprenyl diphospho N-acetyl-glucosamine in the cytosol. UDP-N-acetyl-D-glucosamine:undecaprenyl-phosphate N-acetyl-D-glucosamine phosphotransferase (EC 2.7.8.33), encoded by BCPNCO_14715.

Escherichia coli serotype O:86 O antigen biosynthesis
- UDP-N-acetylglucosamine + Undecaprenylphosphate ⇌ UMP + Undecaprenyl diphospho N-acetyl-glucosamine in the cytosol. UDP-N-acetyl-D-glucosamine:undecaprenyl-phosphate N-acetyl-D-glucosamine phosphotransferase (EC 2.7.8.33), encoded by BCPNCO_14715.

Escherichia coli serotype O:104 O antigen biosynthesis
- UDP-N-acetylglucosamine + Undecaprenylphosphate ⇌ UMP + Undecaprenyl diphospho N-acetyl-glucosamine in the cytosol. UDP-N-acetyl-D-glucosamine:undecaprenyl-phosphate N-acetyl-D-glucosamine phosphotransferase (EC 2.7.8.33), encoded by BCPNCO_14715.

Escherichia coli serotype O:9a O antigen biosynthesis
- UDP-N-acetylglucosamine + Undecaprenylphosphate ⇌ UMP + Undecaprenyl diphospho N-acetyl-glucosamine in the cytosol. UDP-N-acetyl-D-glucosamine:undecaprenyl-phosphate N-acetyl-D-glucosamine phosphotransferase (EC 2.7.8.33), encoded by BCPNCO_14715.

Escherichia coli serotype O:77/Salmonella enterica serotype O:6,14 O antigen biosynthesis
- UDP-N-acetylglucosamine + Undecaprenylphosphate ⇌ UMP + Undecaprenyl diphospho N-acetyl-glucosamine in the cytosol. UDP-N-acetyl-D-glucosamine:undecaprenyl-phosphate N-acetyl-D-glucosamine phosphotransferase (EC 2.7.8.33), encoded by BCPNCO_14715.

Salmonella enterica serotype O:18 O antigen biosynthesis
- UDP-N-acetylglucosamine + Undecaprenylphosphate ⇌ UMP + Undecaprenyl diphospho N-acetyl-glucosamine in the cytosol. UDP-N-acetyl-D-glucosamine:undecaprenyl-phosphate N-acetyl-D-glucosamine phosphotransferase (EC 2.7.8.33), encoded by BCPNCO_14715.

Salmonella enterica serotype O:6,7 O antigen biosynthesis
- UDP-N-acetylglucosamine + Undecaprenylphosphate ⇌ UMP + Undecaprenyl diphospho N-acetyl-glucosamine in the cytosol. UDP-N-acetyl-D-glucosamine:undecaprenyl-phosphate N-acetyl-D-glucosamine phosphotransferase (EC 2.7.8.33), encoded by BCPNCO_14715.

Escherichia coli serotype O:15 O antigen biosynthesis
- UDP-N-acetylglucosamine + Undecaprenylphosphate ⇌ UMP + Undecaprenyl diphospho N-acetyl-glucosamine in the cytosol. UDP-N-acetyl-D-glucosamine:undecaprenyl-phosphate N-acetyl-D-glucosamine phosphotransferase (EC 2.7.8.33), encoded by BCPNCO_14715.

Escherichia coli serotype O:7 O antigen biosynthesis
- UDP-N-acetylglucosamine + Undecaprenylphosphate ⇌ UMP + Undecaprenyl diphospho N-acetyl-glucosamine in the cytosol. UDP-N-acetyl-D-glucosamine:undecaprenyl-phosphate N-acetyl-D-glucosamine phosphotransferase (EC 2.7.8.33), encoded by BCPNCO_14715.

Escherichia coli serotype O:8 O antigen biosynthesis
- UDP-N-acetylglucosamine + Undecaprenylphosphate ⇌ UMP + Undecaprenyl diphospho N-acetyl-glucosamine in the cytosol. UDP-N-acetyl-D-glucosamine:undecaprenyl-phosphate N-acetyl-D-glucosamine phosphotransferase (EC 2.7.8.33), encoded by BCPNCO_14715.

Escherichia coli serotype O:55/Salmonella enterica serotype O:50 O antigen biosynthesis
- UDP-N-acetylglucosamine + Undecaprenylphosphate ⇌ UMP + Undecaprenyl diphospho N-acetyl-glucosamine in the cytosol. UDP-N-acetyl-D-glucosamine:undecaprenyl-phosphate N-acetyl-D-glucosamine phosphotransferase (EC 2.7.8.33), encoded by BCPNCO_14715.

Escherichia coli serotype O:56 O antigen biosynthesis
- UDP-N-acetylglucosamine + Undecaprenylphosphate ⇌ UMP + Undecaprenyl diphospho N-acetyl-glucosamine in the cytosol. UDP-N-acetyl-D-glucosamine:undecaprenyl-phosphate N-acetyl-D-glucosamine phosphotransferase (EC 2.7.8.33), encoded by BCPNCO_14715.

Escherichia coli serotype O:107 O antigen biosynthesis
- UDP-N-acetylglucosamine + Undecaprenylphosphate ⇌ UMP + Undecaprenyl diphospho N-acetyl-glucosamine in the cytosol. UDP-N-acetyl-D-glucosamine:undecaprenyl-phosphate N-acetyl-D-glucosamine phosphotransferase (EC 2.7.8.33), encoded by BCPNCO_14715.

Escherichia coli serotype O:117 O antigen biosynthesis
- UDP-N-acetylglucosamine + Undecaprenylphosphate ⇌ UMP + Undecaprenyl diphospho N-acetyl-glucosamine in the cytosol. UDP-N-acetyl-D-glucosamine:undecaprenyl-phosphate N-acetyl-D-glucosamine phosphotransferase (EC 2.7.8.33), encoded by BCPNCO_14715.

Escherichia coli serotype O:111/Salmonella enterica serotype O:35 O antigen biosynthesis
- UDP-N-acetylglucosamine + Undecaprenylphosphate ⇌ UMP + Undecaprenyl diphospho N-acetyl-glucosamine in the cytosol. UDP-N-acetyl-D-glucosamine:undecaprenyl-phosphate N-acetyl-D-glucosamine phosphotransferase (EC 2.7.8.33), encoded by BCPNCO_14715.

Escherichia coli serotype O:128 O antigen biosynthesis
- UDP-N-acetylglucosamine + Undecaprenylphosphate ⇌ UMP + Undecaprenyl diphospho N-acetyl-glucosamine in the cytosol. UDP-N-acetyl-D-glucosamine:undecaprenyl-phosphate N-acetyl-D-glucosamine phosphotransferase (EC 2.7.8.33), encoded by BCPNCO_14715.

Escherichia coli serotype O:157/Salmonella enterica serotype O:30 O antigen biosynthesis
- UDP-N-acetylglucosamine + Undecaprenylphosphate ⇌ UMP + Undecaprenyl diphospho N-acetyl-glucosamine in the cytosol. UDP-N-acetyl-D-glucosamine:undecaprenyl-phosphate N-acetyl-D-glucosamine phosphotransferase (EC 2.7.8.33), encoded by BCPNCO_14715.

Escherichia coli serotype O:152 O antigen biosynthesis
- UDP-N-acetylglucosamine + Undecaprenylphosphate ⇌ UMP + Undecaprenyl diphospho N-acetyl-glucosamine in the cytosol. UDP-N-acetyl-D-glucosamine:undecaprenyl-phosphate N-acetyl-D-glucosamine phosphotransferase (EC 2.7.8.33), encoded by BCPNCO_14715.

Escherichia coli serotype O:127 O antigen biosynthesis
- UDP-N-acetylglucosamine + Undecaprenylphosphate ⇌ UMP + Undecaprenyl diphospho N-acetyl-glucosamine in the cytosol. UDP-N-acetyl-D-glucosamine:undecaprenyl-phosphate N-acetyl-D-glucosamine phosphotransferase (EC 2.7.8.33), encoded by BCPNCO_14715.

Shigella boydii serotype 6 O antigen biosynthesis
- UDP-N-acetylglucosamine + Undecaprenylphosphate ⇌ UMP + Undecaprenyl diphospho N-acetyl-glucosamine in the cytosol. UDP-N-acetyl-D-glucosamine:undecaprenyl-phosphate N-acetyl-D-glucosamine phosphotransferase (EC 2.7.8.33), encoded by BCPNCO_14715.

Escherichia coli serotype O:169 O antigen biosynthesis
- UDP-N-acetylglucosamine + Undecaprenylphosphate ⇌ UMP + Undecaprenyl diphospho N-acetyl-glucosamine in the cytosol. UDP-N-acetyl-D-glucosamine:undecaprenyl-phosphate N-acetyl-D-glucosamine phosphotransferase (EC 2.7.8.33), encoded by BCPNCO_14715.

Escherichia coli serotype O:183/Shigella boydii serotype O:10 O antigen biosynthesis
- UDP-N-acetylglucosamine + Undecaprenylphosphate ⇌ UMP + Undecaprenyl diphospho N-acetyl-glucosamine in the cytosol. UDP-N-acetyl-D-glucosamine:undecaprenyl-phosphate N-acetyl-D-glucosamine phosphotransferase (EC 2.7.8.33), encoded by BCPNCO_14715.

Escherichia coli serotype O:21/Salmonella enterica serotype O:38 O antigen biosynthesis
- UDP-N-acetylglucosamine + Undecaprenylphosphate ⇌ UMP + Undecaprenyl diphospho N-acetyl-glucosamine in the cytosol. UDP-N-acetyl-D-glucosamine:undecaprenyl-phosphate N-acetyl-D-glucosamine phosphotransferase (EC 2.7.8.33), encoded by BCPNCO_14715.

Salmonella enterica serotype O:39 O antigen biosynthesis
- UDP-N-acetylglucosamine + Undecaprenylphosphate ⇌ UMP + Undecaprenyl diphospho N-acetyl-glucosamine in the cytosol. UDP-N-acetyl-D-glucosamine:undecaprenyl-phosphate N-acetyl-D-glucosamine phosphotransferase (EC 2.7.8.33), encoded by BCPNCO_14715.

Escherichia coli serotype O:71/Salmonella enterica serotype O:28ac O antigen biosynthesis
- UDP-N-acetylglucosamine + Undecaprenylphosphate ⇌ UMP + Undecaprenyl diphospho N-acetyl-glucosamine in the cytosol. UDP-N-acetyl-D-glucosamine:undecaprenyl-phosphate N-acetyl-D-glucosamine phosphotransferase (EC 2.7.8.33), encoded by BCPNCO_14715.

Escherichia coli serotype O:51/Salmonella enterica serotype O:57 O antigen biosynthesis
- UDP-N-acetylglucosamine + Undecaprenylphosphate ⇌ UMP + Undecaprenyl diphospho N-acetyl-glucosamine in the cytosol. UDP-N-acetyl-D-glucosamine:undecaprenyl-phosphate N-acetyl-D-glucosamine phosphotransferase (EC 2.7.8.33), encoded by BCPNCO_14715.

Escherichia coli serotype O:177 O antigen biosynthesis
- UDP-N-acetylglucosamine + Undecaprenylphosphate ⇌ UMP + Undecaprenyl diphospho N-acetyl-glucosamine in the cytosol. UDP-N-acetyl-D-glucosamine:undecaprenyl-phosphate N-acetyl-D-glucosamine phosphotransferase (EC 2.7.8.33), encoded by BCPNCO_14715.

Escherichia coli serotype O:9 O antigen biosynthesis
- UDP-N-acetylglucosamine + Undecaprenylphosphate ⇌ UMP + Undecaprenyl diphospho N-acetyl-glucosamine in the cytosol. UDP-N-acetyl-D-glucosamine:undecaprenyl-phosphate N-acetyl-D-glucosamine phosphotransferase (EC 2.7.8.33), encoded by BCPNCO_14715.

Escherichia coli serotype O:2 O antigen biosynthesis
- UDP-N-acetylglucosamine + Undecaprenylphosphate ⇌ UMP + Undecaprenyl diphospho N-acetyl-glucosamine in the cytosol. UDP-N-acetyl-D-glucosamine:undecaprenyl-phosphate N-acetyl-D-glucosamine phosphotransferase (EC 2.7.8.33), encoded by BCPNCO_14715.

Escherichia coli serotype O:50 O antigen biosynthesis
- UDP-N-acetylglucosamine + Undecaprenylphosphate ⇌ UMP + Undecaprenyl diphospho N-acetyl-glucosamine in the cytosol. UDP-N-acetyl-D-glucosamine:undecaprenyl-phosphate N-acetyl-D-glucosamine phosphotransferase (EC 2.7.8.33), encoded by BCPNCO_14715.

Escherichia coli serotype O:149/Shigella boydii serotype O1 O antigen biosynthesis
- UDP-N-acetylglucosamine + Undecaprenylphosphate ⇌ UMP + Undecaprenyl diphospho N-acetyl-glucosamine in the cytosol. UDP-N-acetyl-D-glucosamine:undecaprenyl-phosphate N-acetyl-D-glucosamine phosphotransferase (EC 2.7.8.33), encoded by BCPNCO_14715.

Escherichia coli serotype O:52 O antigen biosynthesis
- UDP-N-acetylglucosamine + Undecaprenylphosphate ⇌ UMP + Undecaprenyl diphospho N-acetyl-glucosamine in the cytosol. UDP-N-acetyl-D-glucosamine:undecaprenyl-phosphate N-acetyl-D-glucosamine phosphotransferase (EC 2.7.8.33), encoded by BCPNCO_14715.

Escherichia coli serotype O:49 O antigen biosynthesis
- UDP-N-acetylglucosamine + Undecaprenylphosphate ⇌ UMP + Undecaprenyl diphospho N-acetyl-glucosamine in the cytosol. UDP-N-acetyl-D-glucosamine:undecaprenyl-phosphate N-acetyl-D-glucosamine phosphotransferase (EC 2.7.8.33), encoded by BCPNCO_14715.

4-amino-2-methyl-5-diphosphomethylpyrimidine biosynthesis
- H2O + NAD + AIR → 4 H+ + NADH + 2 Formate + 4-Amino-5-phosphomethyl-2-methylpyrimidine in the cytosol. 4-amino-2-methyl-5-phosphomethylpyrimidine synthetase (EC 4.1.99.17), encoded by BCPNCO_15395.
- S-Adenosyl-L-methionine + AIR → 2 H+ + L-Methionine + Formate + 5'-Deoxyadenosine + CO + 4-Amino-5-phosphomethyl-2-methylpyrimidine in the cytosol. thiC (gene name) (EC 4.1.99.17), encoded by BCPNCO_15395.

glycolate and glyoxylate degradation II
- Glycolate + Ubiquinone-8 → Glyoxalate + Ubiquinol-8 in the cytosol. Glycolate oxidase (EC 1.1.99.14), encoded by BCPNCO_12970.
- H+ + FAD + Glycolate → Glyoxalate + FADH2 in the cytosol. Glycolate:(FAD) 2-oxidoreductase (EC 1.1.99.14), encoded by BCPNCO_12970.

glycolate and glyoxylate degradation III
- Glycolate + Ubiquinone-8 → Glyoxalate + Ubiquinol-8 in the cytosol. Glycolate oxidase (EC 1.1.99.14), encoded by BCPNCO_12970.
- H+ + FAD + Glycolate → Glyoxalate + FADH2 in the cytosol. Glycolate:(FAD) 2-oxidoreductase (EC 1.1.99.14), encoded by BCPNCO_12970.

pyruvate to cytochrome bo oxidase electron transfer
- H2O + Pyruvate + Ubiquinone-8 → CO2 + Acetate + Ubiquinol-8 in the cytosol. pyruvic (cytochrome b1) dehydrogenase (EC 1.2.5.1, 1.2.2.2), encoded by BCPNCO_16165.

pyruvate to cytochrome bd oxidase electron transfer
- H2O + Pyruvate + Ubiquinone-8 → CO2 + Acetate + Ubiquinol-8 in the cytosol. pyruvic (cytochrome b1) dehydrogenase (EC 1.2.5.1, 1.2.2.2), encoded by BCPNCO_16165.

L-malate degradation I
- H+ + L-Malate → CO2 + L-Lactate in the cytosol. malolactic enzyme (EC 4.1.1.101), encoded by BCPNCO_08235 or BCPNCO_08270.

cis-genanyl-CoA degradation
- ATP + H2CO3 + Geranoyl-CoA ⇌ Phosphate + H+ + ADP + Isohexenyl-glutaconyl-CoA in the cytosol. geranoyl-CoA:carbon-dioxide ligase (ADP-forming) (EC 6.4.1.5), encoded by BCPNCO_13535.

cellulose biosynthesis
- UDP-glucose → UDP + Cellulose in the cytosol. UDP-glucose:1,4-beta-D-glucan 4-beta-D-glucosyltransferase (EC 2.4.1.12), encoded by BCPNCO_07725 or BCPNCO_08100.

coenzyme B/coenzyme M regeneration I (methanophenazine-dependent)
- H2 + Methanophenazine → Dihydromethanophenazine in the cytosol. hydrogen:2-(2,3-dihydropentaprenyloxy)phenazine oxidoreductase (EC 1.12.98.3), encoded by BCPNCO_19830.
- 2 H+ [extracellular space] + Dihydromethanophenazine [cytosol] → 2 H+ [cytosol] + H2 [cytosol] + Methanophenazine [cytosol]. hydrogen:2-(2,3-dihydropentaprenyloxy)phenazine oxidoreductase  (chemiosmosis) (EC 1.12.98.3), encoded by BCPNCO_19830.

hydrogen production I
- 3 H+ + NADH + 2 Reducedferredoxin → NAD + 2 Oxidizedferredoxin + 2 H2 in the cytosol. electron bifurcating hydrogenase (NAD, ferredoxin) (EC 1.12.1.4), encoded by BCPNCO_00180.

L-alanine biosynthesis III
- L-Cysteine + a [ThiI sulfur-carrier protein]-L-cysteine → L-Alanine + a ThiI persulfide in the cytosol. RXN-9787 (EC 2.8.1.7), encoded by BCPNCO_11450 or BCPNCO_15190 or BCPNCO_16820.
- 2 Reducedferredoxin + a ThiI persulfide + Adenylated-ThiS-Proteins → AMP + 2 Oxidizedferredoxin + a [ThiI sulfur-carrier protein]-L-cysteine + C-terminal Gly-NH-CH(2)-C(O)SH residue in the cytosol. RXN-9788 (EC 2.8.1.7), encoded by BCPNCO_11450 or BCPNCO_15190 or BCPNCO_16820.

molybdopterin biosynthesis
- L-Cysteine + a [ThiI sulfur-carrier protein]-L-cysteine → L-Alanine + a ThiI persulfide in the cytosol. RXN-9787 (EC 2.8.1.7), encoded by BCPNCO_11450 or BCPNCO_15190 or BCPNCO_16820.
- 2 Reducedferredoxin + a ThiI persulfide + Adenylated-ThiS-Proteins → AMP + 2 Oxidizedferredoxin + a [ThiI sulfur-carrier protein]-L-cysteine + C-terminal Gly-NH-CH(2)-C(O)SH residue in the cytosol. RXN-9788 (EC 2.8.1.7), encoded by BCPNCO_11450 or BCPNCO_15190 or BCPNCO_16820.

[2Fe-2S] iron-sulfur cluster biosynthesis
- L-Cysteine + a [ThiI sulfur-carrier protein]-L-cysteine → L-Alanine + a ThiI persulfide in the cytosol. RXN-9787 (EC 2.8.1.7), encoded by BCPNCO_11450 or BCPNCO_15190 or BCPNCO_16820.
- 2 Reducedferredoxin + a ThiI persulfide + Adenylated-ThiS-Proteins → AMP + 2 Oxidizedferredoxin + a [ThiI sulfur-carrier protein]-L-cysteine + C-terminal Gly-NH-CH(2)-C(O)SH residue in the cytosol. RXN-9788 (EC 2.8.1.7), encoded by BCPNCO_11450 or BCPNCO_15190 or BCPNCO_16820.

tRNA-uridine 2-thiolation and selenation (bacteria)
- L-Cysteine + a [ThiI sulfur-carrier protein]-L-cysteine → L-Alanine + a ThiI persulfide in the cytosol. RXN-9787 (EC 2.8.1.7), encoded by BCPNCO_11450 or BCPNCO_15190 or BCPNCO_16820.
- 2 Reducedferredoxin + a ThiI persulfide + Adenylated-ThiS-Proteins → AMP + 2 Oxidizedferredoxin + a [ThiI sulfur-carrier protein]-L-cysteine + C-terminal Gly-NH-CH(2)-C(O)SH residue in the cytosol. RXN-9788 (EC 2.8.1.7), encoded by BCPNCO_11450 or BCPNCO_15190 or BCPNCO_16820.

bis(guanylyl molybdopterin) cofactor sulfurylation
- L-Cysteine + a [ThiI sulfur-carrier protein]-L-cysteine → L-Alanine + a ThiI persulfide in the cytosol. RXN-9787 (EC 2.8.1.7), encoded by BCPNCO_11450 or BCPNCO_15190 or BCPNCO_16820.
- 2 Reducedferredoxin + a ThiI persulfide + Adenylated-ThiS-Proteins → AMP + 2 Oxidizedferredoxin + a [ThiI sulfur-carrier protein]-L-cysteine + C-terminal Gly-NH-CH(2)-C(O)SH residue in the cytosol. RXN-9788 (EC 2.8.1.7), encoded by BCPNCO_11450 or BCPNCO_15190 or BCPNCO_16820.

cytidylyl molybdenum cofactor sulfurylation
- L-Cysteine + a [ThiI sulfur-carrier protein]-L-cysteine → L-Alanine + a ThiI persulfide in the cytosol. RXN-9787 (EC 2.8.1.7), encoded by BCPNCO_11450 or BCPNCO_15190 or BCPNCO_16820.
- 2 Reducedferredoxin + a ThiI persulfide + Adenylated-ThiS-Proteins → AMP + 2 Oxidizedferredoxin + a [ThiI sulfur-carrier protein]-L-cysteine + C-terminal Gly-NH-CH(2)-C(O)SH residue in the cytosol. RXN-9788 (EC 2.8.1.7), encoded by BCPNCO_11450 or BCPNCO_15190 or BCPNCO_16820.

5,6-dimethylbenzimidazole biosynthesis II (anaerobic)
- NADH + S-Adenosyl-L-methionine + AIR → Phosphate + H+ + NH3 + NAD + L-Methionine + Formate + 5'-Deoxyadenosine + 5-hydroxybenzimidazole in the cytosol. 5-hydroxybenzimidazole synthase (EC 4.1.99.23), encoded by BCPNCO_15395.

PWY-8095
- NADH + S-Adenosyl-L-methionine + AIR → Phosphate + H+ + NH3 + NAD + L-Methionine + Formate + 5'-Deoxyadenosine + 5-hydroxybenzimidazole in the cytosol. 5-hydroxybenzimidazole synthase (EC 4.1.99.23), encoded by BCPNCO_15395.

PWY-8096
- NADH + S-Adenosyl-L-methionine + AIR → Phosphate + H+ + NH3 + NAD + L-Methionine + Formate + 5'-Deoxyadenosine + 5-hydroxybenzimidazole in the cytosol. 5-hydroxybenzimidazole synthase (EC 4.1.99.23), encoded by BCPNCO_15395.

PWY-8097
- NADH + S-Adenosyl-L-methionine + AIR → Phosphate + H+ + NH3 + NAD + L-Methionine + Formate + 5'-Deoxyadenosine + 5-hydroxybenzimidazole in the cytosol. 5-hydroxybenzimidazole synthase (EC 4.1.99.23), encoded by BCPNCO_15395.

sulfoquinovose degradation I
- 6-deoxy-1-O-phosphonato-6-sulfonato-D-fructofuranose → Glycerone-phosphate + 2-Hydroxy-3-oxopropane-1-sulfonate in the cytosol. sulfofructosephosphate aldolase (EC 4.1.2.57), encoded by BCPNCO_15090.

sulfoquinovose degradation VI
- 6-deoxy-1-O-phosphonato-6-sulfonato-D-fructofuranose → Glycerone-phosphate + 2-Hydroxy-3-oxopropane-1-sulfonate in the cytosol. sulfofructosephosphate aldolase (EC 4.1.2.57), encoded by BCPNCO_15090.

pyruvate fermentation to propanoate II (acrylate pathway)
- NADH + Acrylyl-CoA → NAD + Propionyl-CoA in the cytosol. acryloyl-CoA reductase (EC 1.3.1.95), encoded by (BCPNCO_12975 or BCPNCO_13890) and BCPNCO_13895.

LDH-ETF-PWY
- 2 NAD + L-Lactate + 2 Reducedferredoxin → Pyruvate + 2 NADH + 2 Oxidizedferredoxin in the cytosol. LDH-Etf complex (electron bifurcating) (EC 1.3.1.110), encoded by BCPNCO_12970 and BCPNCO_12975 and BCPNCO_12980.
- 2 NAD + D-Lactate + 2 Reducedferredoxin → Pyruvate + 2 NADH + 2 Oxidizedferredoxin in the cytosol. LDH-Etf complex (electron bifurcating) (EC 1.3.1.110), encoded by BCPNCO_12970 and BCPNCO_12975 and BCPNCO_12980.

pectin degradation I
- H2O + 1-4-alpha-D-galacturonosyl → D-Galacturonate + Digalacturonate in the cytosol. Exo-poly-alpha-galacturonosidase (EC 3.2.1.82), encoded by BCPNCO_18835.

(1,4)-beta-D-xylan degradation
- 9 H2O + Xylan-b-1-4-e0 → 10 Xylose in the extracellular space. Extracellular xylooligosaccharide degradation (EC 3.2.1.37), encoded by BCPNCO_17640.

fructan biosynthesis
- Sucrose + (Fruf)2(Glc)1 → D-Glucose + 6,6-kestotetraose in the cytosol. levansucrase (EC 2.4.1.10), encoded by BCPNCO_09160.

INULIN-DEGRADATION
- 11 H2O + (2,1-beta-D-fructan) → D-Glucose + 11 D-Fructose in the cytosol. inulinase, intracellular (EC 3.2.1.7), encoded by BCPNCO_09155.